Lactobacillus rhamnosus strain LR5 (Tjmoutinho/Lactobacillus): Butanoate metabolism
Organism: Lacticaseibacillus rhamnosus
3 reactions and 3 genes.
The model file names no subsystems; reactions are grouped by the subsystem or pathway that their identifiers have in BiGG, VMH, KEGG or MetaCyc, so a group may be only a fragment of its pathway.

- ACTN <=> (S)-Acetoin in the cytosol. (R)-Acetoin racemase (EC 5.1.2.4), encoded by 47715_._310_._peg_._1580.
- NADH + H+ + Butanal <=> NAD + n-Butanol in the cytosol. rxn02527 (EC 1.1.1.-), encoded by 47715_._310_._peg_._2051.
- ATP + CoA + Acetoacetate => PPi + AMP + H+ + Acetoacetyl-CoA in the cytosol. Acetoacetate:CoA ligase (AMP-forming) (EC 6.2.1.16), encoded by 47715_._310_._peg_._2368.

Genes: 47715_._310_._peg_._1580, 47715_._310_._peg_._2051, 47715_._310_._peg_._2368